One subsystem of Model Exported from COBRA Toolbox (hongzhonglu/yeast_GEM_multi_omics_analysis), a genome-scale metabolic model of Saccharomyces cerevisiae S288C: 188 reactions (part 1 of 2).

- inositol-P-ceramide B' (C24) => 0.910264 inositol-P-ceramide backbone + 0.284483 C18:0 chain + 0.368644 C24:0 chain in the cytoplasm. inositol-P-ceramide B' (C24) [Golgi] SLIME rxn, no gene assigned. pseudo-reaction part of the SLIMEr formalism (PR #112); units in mg/gDWh
- 0.00808584 C16:0 chain + 0.0237302 C16:1 chain + 0.00226632 C18:0 chain + 0.00870664 C18:1 chain => lipid chain in the cytoplasm. lipid chain pseudoreaction, no gene assigned. pseudo-reaction part of the SLIMEr formalism (PR #112); units in mg/gDWh
- inositol-P-ceramide B' (C26) => 0.938317 inositol-P-ceramide backbone + 0.284483 C18:0 chain + 0.396698 C26:0 chain in the cytoplasm. inositol-P-ceramide B' (C26) [Golgi] SLIME rxn, no gene assigned. pseudo-reaction part of the SLIMEr formalism (PR #112); units in mg/gDWh
- inositol-P-ceramide C (C24) => 0.926263 inositol-P-ceramide backbone + 0.284483 C18:0 chain + 0.368644 C24:0 chain in the cytoplasm. inositol-P-ceramide C (C24) [Golgi] SLIME rxn, no gene assigned. pseudo-reaction part of the SLIMEr formalism (PR #112); units in mg/gDWh
- inositol-P-ceramide C (C26) => 0.954317 inositol-P-ceramide backbone + 0.284483 C18:0 chain + 0.396698 C26:0 chain in the cytoplasm. inositol-P-ceramide C (C26) [Golgi] SLIME rxn, no gene assigned. pseudo-reaction part of the SLIMEr formalism (PR #112); units in mg/gDWh
- inositol-P-ceramide A (C24) => 0.894264 inositol-P-ceramide backbone + 0.284483 C18:0 chain + 0.368644 C24:0 chain in the cytoplasm. inositol-P-ceramide A (C24) [Golgi] SLIME rxn, no gene assigned. pseudo-reaction part of the SLIMEr formalism (PR #112); units in mg/gDWh
- inositol-P-ceramide A (C26) => 0.922318 inositol-P-ceramide backbone + 0.284483 C18:0 chain + 0.396698 C26:0 chain in the cytoplasm. inositol-P-ceramide A (C26) [Golgi] SLIME rxn, no gene assigned. pseudo-reaction part of the SLIMEr formalism (PR #112); units in mg/gDWh
- inositol-P-ceramide B (C24) => 0.910264 inositol-P-ceramide backbone + 0.284483 C18:0 chain + 0.368644 C24:0 chain in the cytoplasm. inositol-P-ceramide B (C24) [Golgi] SLIME rxn, no gene assigned. pseudo-reaction part of the SLIMEr formalism (PR #112); units in mg/gDWh
- inositol-P-ceramide B (C26) => 0.938317 inositol-P-ceramide backbone + 0.284483 C18:0 chain + 0.396698 C26:0 chain in the cytoplasm. inositol-P-ceramide B (C26) [Golgi] SLIME rxn, no gene assigned. pseudo-reaction part of the SLIMEr formalism (PR #112); units in mg/gDWh
- inositol-P-ceramide D (C24) => 0.942262 inositol-P-ceramide backbone + 0.284483 C18:0 chain + 0.368644 C24:0 chain in the cytoplasm. inositol-P-ceramide D (C24) [Golgi] SLIME rxn, no gene assigned. pseudo-reaction part of the SLIMEr formalism (PR #112); units in mg/gDWh
- inositol-P-ceramide D (C26) => 0.970316 inositol-P-ceramide backbone + 0.284483 C18:0 chain + 0.396698 C26:0 chain in the cytoplasm. inositol-P-ceramide D (C26) [Golgi] SLIME rxn, no gene assigned. pseudo-reaction part of the SLIMEr formalism (PR #112); units in mg/gDWh
- inositol phosphomannosylinositol phosphoceramide A (C24) => 1.29853 inositol phosphomannosylinositol phosphoceramide backbone + 0.284483 C18:0 chain + 0.368644 C24:0 chain in the cytoplasm. inositol phosphomannosylinositol phosphoceramide A (C24) [Golgi] SLIME rxn, no gene assigned. pseudo-reaction part of the SLIMEr formalism (PR #112); units in mg/gDWh
- inositol phosphomannosylinositol phosphoceramide A (C26) => 1.32658 inositol phosphomannosylinositol phosphoceramide backbone + 0.284483 C18:0 chain + 0.396698 C26:0 chain in the cytoplasm. inositol phosphomannosylinositol phosphoceramide A (C26) [Golgi] SLIME rxn, no gene assigned. pseudo-reaction part of the SLIMEr formalism (PR #112); units in mg/gDWh
- inositol phosphomannosylinositol phosphoceramide B' (C24) => 1.31453 inositol phosphomannosylinositol phosphoceramide backbone + 0.284483 C18:0 chain + 0.368644 C24:0 chain in the cytoplasm. inositol phosphomannosylinositol phosphoceramide B' (C24) [Golgi] SLIME rxn, no gene assigned. pseudo-reaction part of the SLIMEr formalism (PR #112); units in mg/gDWh
- inositol phosphomannosylinositol phosphoceramide B' (C26) => 1.34258 inositol phosphomannosylinositol phosphoceramide backbone + 0.284483 C18:0 chain + 0.396698 C26:0 chain in the cytoplasm. inositol phosphomannosylinositol phosphoceramide B' (C26) [Golgi] SLIME rxn, no gene assigned. pseudo-reaction part of the SLIMEr formalism (PR #112); units in mg/gDWh
- inositol phosphomannosylinositol phosphoceramide B (C24) => 1.31453 inositol phosphomannosylinositol phosphoceramide backbone + 0.284483 C18:0 chain + 0.368644 C24:0 chain in the cytoplasm. inositol phosphomannosylinositol phosphoceramide B (C24) [Golgi] SLIME rxn, no gene assigned. pseudo-reaction part of the SLIMEr formalism (PR #112); units in mg/gDWh
- inositol phosphomannosylinositol phosphoceramide B (C26) => 1.34258 inositol phosphomannosylinositol phosphoceramide backbone + 0.284483 C18:0 chain + 0.396698 C26:0 chain in the cytoplasm. inositol phosphomannosylinositol phosphoceramide B (C26) [Golgi] SLIME rxn, no gene assigned. pseudo-reaction part of the SLIMEr formalism (PR #112); units in mg/gDWh
- inositol phosphomannosylinositol phosphoceramide C (C24) => 1.33053 inositol phosphomannosylinositol phosphoceramide backbone + 0.284483 C18:0 chain + 0.368644 C24:0 chain in the cytoplasm. inositol phosphomannosylinositol phosphoceramide C (C24) [Golgi] SLIME rxn, no gene assigned. pseudo-reaction part of the SLIMEr formalism (PR #112); units in mg/gDWh
- inositol phosphomannosylinositol phosphoceramide C (C26) => 1.35858 inositol phosphomannosylinositol phosphoceramide backbone + 0.284483 C18:0 chain + 0.396698 C26:0 chain in the cytoplasm. inositol phosphomannosylinositol phosphoceramide C (C26) [Golgi] SLIME rxn, no gene assigned. pseudo-reaction part of the SLIMEr formalism (PR #112); units in mg/gDWh
- inositol phosphomannosylinositol phosphoceramide D (C24) => 1.34653 inositol phosphomannosylinositol phosphoceramide backbone + 0.284483 C18:0 chain + 0.368644 C24:0 chain in the cytoplasm. inositol phosphomannosylinositol phosphoceramide D (C24) [Golgi] SLIME rxn, no gene assigned. pseudo-reaction part of the SLIMEr formalism (PR #112); units in mg/gDWh
- inositol phosphomannosylinositol phosphoceramide D (C26) => 1.37458 inositol phosphomannosylinositol phosphoceramide backbone + 0.284483 C18:0 chain + 0.396698 C26:0 chain in the cytoplasm. inositol phosphomannosylinositol phosphoceramide D (C26) [Golgi] SLIME rxn, no gene assigned. pseudo-reaction part of the SLIMEr formalism (PR #112); units in mg/gDWh
- mannosylinositol phosphorylceramide B' (C24) => 1.07241 mannosylinositol phosphorylceramide backbone + 0.284483 C18:0 chain + 0.368644 C24:0 chain in the cytoplasm. mannosylinositol phosphorylceramide B' (C24) [Golgi] SLIME rxn, no gene assigned. pseudo-reaction part of the SLIMEr formalism (PR #112); units in mg/gDWh
- mannosylinositol phosphorylceramide B' (C26) => 1.10046 mannosylinositol phosphorylceramide backbone + 0.284483 C18:0 chain + 0.396698 C26:0 chain in the cytoplasm. mannosylinositol phosphorylceramide B' (C26) [Golgi] SLIME rxn, no gene assigned. pseudo-reaction part of the SLIMEr formalism (PR #112); units in mg/gDWh
- mannosylinositol phosphorylceramide C (C24) => 1.08841 mannosylinositol phosphorylceramide backbone + 0.284483 C18:0 chain + 0.368644 C24:0 chain in the cytoplasm. mannosylinositol phosphorylceramide C (C24) [Golgi] SLIME rxn, no gene assigned. pseudo-reaction part of the SLIMEr formalism (PR #112); units in mg/gDWh
- mannosylinositol phosphorylceramide C (C26) => 1.11646 mannosylinositol phosphorylceramide backbone + 0.284483 C18:0 chain + 0.396698 C26:0 chain in the cytoplasm. mannosylinositol phosphorylceramide C (C26) [Golgi] SLIME rxn, no gene assigned. pseudo-reaction part of the SLIMEr formalism (PR #112); units in mg/gDWh
- mannosylinositol phosphorylceramide A (C24) => 1.05641 mannosylinositol phosphorylceramide backbone + 0.284483 C18:0 chain + 0.368644 C24:0 chain in the cytoplasm. mannosylinositol phosphorylceramide A (C24) [Golgi] SLIME rxn, no gene assigned. pseudo-reaction part of the SLIMEr formalism (PR #112); units in mg/gDWh
- mannosylinositol phosphorylceramide A (C26) => 1.08446 mannosylinositol phosphorylceramide backbone + 0.284483 C18:0 chain + 0.396698 C26:0 chain in the cytoplasm. mannosylinositol phosphorylceramide A (C26) [Golgi] SLIME rxn, no gene assigned. pseudo-reaction part of the SLIMEr formalism (PR #112); units in mg/gDWh
- mannosylinositol phosphorylceramide B (C24) => 1.07241 mannosylinositol phosphorylceramide backbone + 0.284483 C18:0 chain + 0.368644 C24:0 chain in the cytoplasm. mannosylinositol phosphorylceramide B (C24) [Golgi] SLIME rxn, no gene assigned. pseudo-reaction part of the SLIMEr formalism (PR #112); units in mg/gDWh
- mannosylinositol phosphorylceramide B (C26) => 1.10046 mannosylinositol phosphorylceramide backbone + 0.284483 C18:0 chain + 0.396698 C26:0 chain in the cytoplasm. mannosylinositol phosphorylceramide B (C26) [Golgi] SLIME rxn, no gene assigned. pseudo-reaction part of the SLIMEr formalism (PR #112); units in mg/gDWh
- mannosylinositol phosphorylceramide D (C24) => 1.1044 mannosylinositol phosphorylceramide backbone + 0.284483 C18:0 chain + 0.368644 C24:0 chain in the cytoplasm. mannosylinositol phosphorylceramide D (C24) [Golgi] SLIME rxn, no gene assigned. pseudo-reaction part of the SLIMEr formalism (PR #112); units in mg/gDWh
- mannosylinositol phosphorylceramide D (C26) => 1.13246 mannosylinositol phosphorylceramide backbone + 0.284483 C18:0 chain + 0.396698 C26:0 chain in the cytoplasm. mannosylinositol phosphorylceramide D (C26) [Golgi] SLIME rxn, no gene assigned. pseudo-reaction part of the SLIMEr formalism (PR #112); units in mg/gDWh
- 1-phosphatidyl-1D-myo-inositol (1-16:0, 2-16:1) => 0.809028 1-phosphatidyl-1D-myo-inositol backbone + 0.256429 C16:0 chain + 0.254413 C16:1 chain in the cytoplasm. 1-phosphatidyl-1D-myo-inositol (1-16:0, 2-16:1) [cytoplasm] SLIME rxn, no gene assigned. pseudo-reaction part of the SLIMEr formalism (PR #112); units in mg/gDWh
- 0.0069103 1-phosphatidyl-1D-myo-inositol backbone + 0.0265829 ergosterol + 0.0068058 ergosterol ester backbone + 0.0014801 fatty acid backbone + 0.0059508 phosphatidyl-L-serine backbone + 0.025783 phosphatidylcholine backbone + 0.0069293 phosphatidylethanolamine backbone + 0.0068571 triglyceride backbone => lipid backbone in the cytoplasm. lipid backbone pseudoreaction, no gene assigned. pseudo-reaction part of the SLIMEr formalism (PR #112); units in mg/gDWh
- 1-phosphatidyl-1D-myo-inositol (1-16:1, 2-16:1) => 0.807012 1-phosphatidyl-1D-myo-inositol backbone + 0.508826 C16:1 chain in the cytoplasm. 1-phosphatidyl-1D-myo-inositol (1-16:1, 2-16:1) [cytoplasm] SLIME rxn, no gene assigned. pseudo-reaction part of the SLIMEr formalism (PR #112); units in mg/gDWh
- 1-phosphatidyl-1D-myo-inositol (1-18:0, 2-16:1) => 0.837082 1-phosphatidyl-1D-myo-inositol backbone + 0.254413 C16:1 chain + 0.284483 C18:0 chain in the cytoplasm. 1-phosphatidyl-1D-myo-inositol (1-18:0, 2-16:1) [cytoplasm] SLIME rxn, no gene assigned. pseudo-reaction part of the SLIMEr formalism (PR #112); units in mg/gDWh
- 1-phosphatidyl-1D-myo-inositol (1-18:1, 2-16:1) => 0.835066 1-phosphatidyl-1D-myo-inositol backbone + 0.254413 C16:1 chain + 0.282467 C18:1 chain in the cytoplasm. 1-phosphatidyl-1D-myo-inositol (1-18:1, 2-16:1) [cytoplasm] SLIME rxn, no gene assigned. pseudo-reaction part of the SLIMEr formalism (PR #112); units in mg/gDWh
- 1-phosphatidyl-1D-myo-inositol (1-16:0, 2-18:1) => 0.837082 1-phosphatidyl-1D-myo-inositol backbone + 0.256429 C16:0 chain + 0.282467 C18:1 chain in the cytoplasm. 1-phosphatidyl-1D-myo-inositol (1-16:0, 2-18:1) [cytoplasm] SLIME rxn, no gene assigned. pseudo-reaction part of the SLIMEr formalism (PR #112); units in mg/gDWh
- 1-phosphatidyl-1D-myo-inositol (1-16:1, 2-18:1) => 0.835066 1-phosphatidyl-1D-myo-inositol backbone + 0.254413 C16:1 chain + 0.282467 C18:1 chain in the cytoplasm. 1-phosphatidyl-1D-myo-inositol (1-16:1, 2-18:1) [cytoplasm] SLIME rxn, no gene assigned. pseudo-reaction part of the SLIMEr formalism (PR #112); units in mg/gDWh
- 1-phosphatidyl-1D-myo-inositol (1-18:0, 2-18:1) => 0.865136 1-phosphatidyl-1D-myo-inositol backbone + 0.284483 C18:0 chain + 0.282467 C18:1 chain in the cytoplasm. 1-phosphatidyl-1D-myo-inositol (1-18:0, 2-18:1) [cytoplasm] SLIME rxn, no gene assigned. pseudo-reaction part of the SLIMEr formalism (PR #112); units in mg/gDWh
- 1-phosphatidyl-1D-myo-inositol (1-18:1, 2-18:1) => 0.86312 1-phosphatidyl-1D-myo-inositol backbone + 0.564934 C18:1 chain in the cytoplasm. 1-phosphatidyl-1D-myo-inositol (1-18:1, 2-18:1) [cytoplasm] SLIME rxn, no gene assigned. pseudo-reaction part of the SLIMEr formalism (PR #112); units in mg/gDWh
- ergosteryl palmitoleate => 0.633054 ergosterol ester backbone + 0.254413 C16:1 chain in the cytoplasm. ergosteryl palmitoleate [endoplasmic reticulum membrane] SLIME rxn, no gene assigned. pseudo-reaction part of the SLIMEr formalism (PR #112); units in mg/gDWh
- ergosteryl oleate => 0.661108 ergosterol ester backbone + 0.282467 C18:1 chain in the cytoplasm. ergosteryl oleate [endoplasmic reticulum membrane] SLIME rxn, no gene assigned. pseudo-reaction part of the SLIMEr formalism (PR #112); units in mg/gDWh
- palmitate => 0.255421 fatty acid backbone + 0.256429 C16:0 chain in the cytoplasm. palmitate [cytoplasm] SLIME rxn, no gene assigned. pseudo-reaction part of the SLIMEr formalism (PR #112); units in mg/gDWh
- palmitoleate => 0.253405 fatty acid backbone + 0.254413 C16:1 chain in the cytoplasm. palmitoleate [cytoplasm] SLIME rxn, no gene assigned. pseudo-reaction part of the SLIMEr formalism (PR #112); units in mg/gDWh
- stearate => 0.283475 fatty acid backbone + 0.284483 C18:0 chain in the cytoplasm. stearate [cytoplasm] SLIME rxn, no gene assigned. pseudo-reaction part of the SLIMEr formalism (PR #112); units in mg/gDWh
- oleate => 0.281459 fatty acid backbone + 0.282467 C18:1 chain in the cytoplasm. oleate [cytoplasm] SLIME rxn, no gene assigned. pseudo-reaction part of the SLIMEr formalism (PR #112); units in mg/gDWh
- phosphatidyl-L-serine (1-16:0, 2-16:1) => 0.733964 phosphatidyl-L-serine backbone + 0.256429 C16:0 chain + 0.254413 C16:1 chain in the cytoplasm. phosphatidyl-L-serine (1-16:0, 2-16:1) [endoplasmic reticulum membrane] SLIME rxn, no gene assigned. pseudo-reaction part of the SLIMEr formalism (PR #112); units in mg/gDWh
- phosphatidyl-L-serine (1-16:1, 2-16:1) => 0.731948 phosphatidyl-L-serine backbone + 0.508826 C16:1 chain in the cytoplasm. phosphatidyl-L-serine (1-16:1, 2-16:1) [endoplasmic reticulum membrane] SLIME rxn, no gene assigned. pseudo-reaction part of the SLIMEr formalism (PR #112); units in mg/gDWh
- phosphatidyl-L-serine (1-18:0, 2-16:1) => 0.762018 phosphatidyl-L-serine backbone + 0.254413 C16:1 chain + 0.284483 C18:0 chain in the cytoplasm. phosphatidyl-L-serine (1-18:0, 2-16:1) [endoplasmic reticulum membrane] SLIME rxn, no gene assigned. pseudo-reaction part of the SLIMEr formalism (PR #112); units in mg/gDWh
- phosphatidyl-L-serine (1-18:1, 2-16:1) => 0.760002 phosphatidyl-L-serine backbone + 0.254413 C16:1 chain + 0.282467 C18:1 chain in the cytoplasm. phosphatidyl-L-serine (1-18:1, 2-16:1) [endoplasmic reticulum membrane] SLIME rxn, no gene assigned. pseudo-reaction part of the SLIMEr formalism (PR #112); units in mg/gDWh
- phosphatidyl-L-serine (1-16:0, 2-18:1) => 0.762018 phosphatidyl-L-serine backbone + 0.256429 C16:0 chain + 0.282467 C18:1 chain in the cytoplasm. phosphatidyl-L-serine (1-16:0, 2-18:1) [endoplasmic reticulum membrane] SLIME rxn, no gene assigned. pseudo-reaction part of the SLIMEr formalism (PR #112); units in mg/gDWh
- phosphatidyl-L-serine (1-16:1, 2-18:1) => 0.760002 phosphatidyl-L-serine backbone + 0.254413 C16:1 chain + 0.282467 C18:1 chain in the cytoplasm. phosphatidyl-L-serine (1-16:1, 2-18:1) [endoplasmic reticulum membrane] SLIME rxn, no gene assigned. pseudo-reaction part of the SLIMEr formalism (PR #112); units in mg/gDWh
- phosphatidyl-L-serine (1-18:0, 2-18:1) => 0.790072 phosphatidyl-L-serine backbone + 0.284483 C18:0 chain + 0.282467 C18:1 chain in the cytoplasm. phosphatidyl-L-serine (1-18:0, 2-18:1) [endoplasmic reticulum membrane] SLIME rxn, no gene assigned. pseudo-reaction part of the SLIMEr formalism (PR #112); units in mg/gDWh
- phosphatidyl-L-serine (1-18:1, 2-18:1) => 0.788056 phosphatidyl-L-serine backbone + 0.564934 C18:1 chain in the cytoplasm. phosphatidyl-L-serine (1-18:1, 2-18:1) [endoplasmic reticulum membrane] SLIME rxn, no gene assigned. pseudo-reaction part of the SLIMEr formalism (PR #112); units in mg/gDWh
- phosphatidylcholine (1-16:0, 2-16:1) => 0.732035 phosphatidylcholine backbone + 0.256429 C16:0 chain + 0.254413 C16:1 chain in the cytoplasm. phosphatidylcholine (1-16:0, 2-16:1) [endoplasmic reticulum membrane] SLIME rxn, no gene assigned. pseudo-reaction part of the SLIMEr formalism (PR #112); units in mg/gDWh
- phosphatidylcholine (1-16:1, 2-16:1) => 0.730019 phosphatidylcholine backbone + 0.508826 C16:1 chain in the cytoplasm. phosphatidylcholine (1-16:1, 2-16:1) [endoplasmic reticulum membrane] SLIME rxn, no gene assigned. pseudo-reaction part of the SLIMEr formalism (PR #112); units in mg/gDWh
- phosphatidylcholine (1-18:0, 2-16:1) => 0.744089 phosphatidylcholine backbone + 0.254413 C16:1 chain + 0.284483 C18:0 chain in the cytoplasm. phosphatidylcholine (1-18:0, 2-16:1) [endoplasmic reticulum membrane] SLIME rxn, no gene assigned. pseudo-reaction part of the SLIMEr formalism (PR #112); units in mg/gDWh
- phosphatidylcholine (1-18:1, 2-16:1) => 0.742074 phosphatidylcholine backbone + 0.254413 C16:1 chain + 0.282467 C18:1 chain in the cytoplasm. phosphatidylcholine (1-18:1, 2-16:1) [endoplasmic reticulum membrane] SLIME rxn, no gene assigned. pseudo-reaction part of the SLIMEr formalism (PR #112); units in mg/gDWh
- phosphatidylcholine (1-16:0, 2-18:1) => 0.760089 phosphatidylcholine backbone + 0.256429 C16:0 chain + 0.282467 C18:1 chain in the cytoplasm. phosphatidylcholine (1-16:0, 2-18:1) [endoplasmic reticulum membrane] SLIME rxn, no gene assigned. pseudo-reaction part of the SLIMEr formalism (PR #112); units in mg/gDWh
- phosphatidylcholine (1-16:1, 2-18:1) => 0.758073 phosphatidylcholine backbone + 0.254413 C16:1 chain + 0.282467 C18:1 chain in the cytoplasm. phosphatidylcholine (1-16:1, 2-18:1) [endoplasmic reticulum membrane] SLIME rxn, no gene assigned. pseudo-reaction part of the SLIMEr formalism (PR #112); units in mg/gDWh
- phosphatidylcholine (1-18:0, 2-18:1) => 0.772143 phosphatidylcholine backbone + 0.284483 C18:0 chain + 0.282467 C18:1 chain in the cytoplasm. phosphatidylcholine (1-18:0, 2-18:1) [endoplasmic reticulum membrane] SLIME rxn, no gene assigned. pseudo-reaction part of the SLIMEr formalism (PR #112); units in mg/gDWh
- phosphatidylcholine (1-18:1, 2-18:1) => 0.770127 phosphatidylcholine backbone + 0.564934 C18:1 chain in the cytoplasm. phosphatidylcholine (1-18:1, 2-18:1) [endoplasmic reticulum membrane] SLIME rxn, no gene assigned. pseudo-reaction part of the SLIMEr formalism (PR #112); units in mg/gDWh
- phosphatidylethanolamine (1-16:0, 2-16:1) => 0.689954 phosphatidylethanolamine backbone + 0.256429 C16:0 chain + 0.254413 C16:1 chain in the cytoplasm. phosphatidylethanolamine (1-16:0, 2-16:1) [endoplasmic reticulum membrane] SLIME rxn, no gene assigned. pseudo-reaction part of the SLIMEr formalism (PR #112); units in mg/gDWh
- phosphatidylethanolamine (1-16:1, 2-16:1) => 0.687939 phosphatidylethanolamine backbone + 0.508826 C16:1 chain in the cytoplasm. phosphatidylethanolamine (1-16:1, 2-16:1) [endoplasmic reticulum membrane] SLIME rxn, no gene assigned. pseudo-reaction part of the SLIMEr formalism (PR #112); units in mg/gDWh
- phosphatidylethanolamine (1-18:0, 2-16:1) => 0.718008 phosphatidylethanolamine backbone + 0.254413 C16:1 chain + 0.284483 C18:0 chain in the cytoplasm. phosphatidylethanolamine (1-18:0, 2-16:1) [endoplasmic reticulum membrane] SLIME rxn, no gene assigned. pseudo-reaction part of the SLIMEr formalism (PR #112); units in mg/gDWh
- phosphatidylethanolamine (1-18:1, 2-16:1) => 0.715992 phosphatidylethanolamine backbone + 0.254413 C16:1 chain + 0.282467 C18:1 chain in the cytoplasm. phosphatidylethanolamine (1-18:1, 2-16:1) [endoplasmic reticulum membrane] SLIME rxn, no gene assigned. pseudo-reaction part of the SLIMEr formalism (PR #112); units in mg/gDWh
- phosphatidylethanolamine (1-16:0, 2-18:1) => 0.718008 phosphatidylethanolamine backbone + 0.256429 C16:0 chain + 0.282467 C18:1 chain in the cytoplasm. phosphatidylethanolamine (1-16:0, 2-18:1) [endoplasmic reticulum membrane] SLIME rxn, no gene assigned. pseudo-reaction part of the SLIMEr formalism (PR #112); units in mg/gDWh
- phosphatidylethanolamine (1-16:1, 2-18:1) => 0.715992 phosphatidylethanolamine backbone + 0.254413 C16:1 chain + 0.282467 C18:1 chain in the cytoplasm. phosphatidylethanolamine (1-16:1, 2-18:1) [endoplasmic reticulum membrane] SLIME rxn, no gene assigned. pseudo-reaction part of the SLIMEr formalism (PR #112); units in mg/gDWh
- phosphatidylethanolamine (1-18:0, 2-18:1) => 0.746062 phosphatidylethanolamine backbone + 0.284483 C18:0 chain + 0.282467 C18:1 chain in the cytoplasm. phosphatidylethanolamine (1-18:0, 2-18:1) [endoplasmic reticulum membrane] SLIME rxn, no gene assigned. pseudo-reaction part of the SLIMEr formalism (PR #112); units in mg/gDWh
- phosphatidylethanolamine (1-18:1, 2-18:1) => 0.744046 phosphatidylethanolamine backbone + 0.564934 C18:1 chain in the cytoplasm. phosphatidylethanolamine (1-18:1, 2-18:1) [endoplasmic reticulum membrane] SLIME rxn, no gene assigned. pseudo-reaction part of the SLIMEr formalism (PR #112); units in mg/gDWh
- triglyceride (1-16:0, 2-16:1, 3-16:0) => 0.80532 triglyceride backbone + 0.512858 C16:0 chain + 0.254413 C16:1 chain in the cytoplasm. triglyceride (1-16:0, 2-16:1, 3-16:0) [endoplasmic reticulum membrane] SLIME rxn, no gene assigned. pseudo-reaction part of the SLIMEr formalism (PR #112); units in mg/gDWh
- triglyceride (1-16:0, 2-18:1, 3-16:0) => 0.833373 triglyceride backbone + 0.512858 C16:0 chain + 0.282467 C18:1 chain in the cytoplasm. triglyceride (1-16:0, 2-18:1, 3-16:0) [endoplasmic reticulum membrane] SLIME rxn, no gene assigned. pseudo-reaction part of the SLIMEr formalism (PR #112); units in mg/gDWh
- triglyceride (1-16:1, 2-16:1, 3-16:0) => 0.803304 triglyceride backbone + 0.256429 C16:0 chain + 0.508826 C16:1 chain in the cytoplasm. triglyceride (1-16:1, 2-16:1, 3-16:0) [endoplasmic reticulum membrane] SLIME rxn, no gene assigned. pseudo-reaction part of the SLIMEr formalism (PR #112); units in mg/gDWh
- triglyceride (1-16:1, 2-18:1, 3-16:0) => 0.831358 triglyceride backbone + 0.256429 C16:0 chain + 0.254413 C16:1 chain + 0.282467 C18:1 chain in the cytoplasm. triglyceride (1-16:1, 2-18:1, 3-16:0) [endoplasmic reticulum membrane] SLIME rxn, no gene assigned. pseudo-reaction part of the SLIMEr formalism (PR #112); units in mg/gDWh
- triglyceride (1-18:0, 2-16:1, 3-16:0) => 0.833373 triglyceride backbone + 0.256429 C16:0 chain + 0.254413 C16:1 chain + 0.284483 C18:0 chain in the cytoplasm. triglyceride (1-18:0, 2-16:1, 3-16:0) [endoplasmic reticulum membrane] SLIME rxn, no gene assigned. pseudo-reaction part of the SLIMEr formalism (PR #112); units in mg/gDWh
- triglyceride (1-18:0, 2-18:1, 3-16:0) => 0.861427 triglyceride backbone + 0.256429 C16:0 chain + 0.284483 C18:0 chain + 0.282467 C18:1 chain in the cytoplasm. triglyceride (1-18:0, 2-18:1, 3-16:0) [endoplasmic reticulum membrane] SLIME rxn, no gene assigned. pseudo-reaction part of the SLIMEr formalism (PR #112); units in mg/gDWh
- triglyceride (1-18:1, 2-16:1, 3-16:0) => 0.831358 triglyceride backbone + 0.256429 C16:0 chain + 0.254413 C16:1 chain + 0.282467 C18:1 chain in the cytoplasm. triglyceride (1-18:1, 2-16:1, 3-16:0) [endoplasmic reticulum membrane] SLIME rxn, no gene assigned. pseudo-reaction part of the SLIMEr formalism (PR #112); units in mg/gDWh
- triglyceride (1-18:1, 2-18:1, 3-16:0) => 0.859411 triglyceride backbone + 0.256429 C16:0 chain + 0.564934 C18:1 chain in the cytoplasm. triglyceride (1-18:1, 2-18:1, 3-16:0) [endoplasmic reticulum membrane] SLIME rxn, no gene assigned. pseudo-reaction part of the SLIMEr formalism (PR #112); units in mg/gDWh
- triglyceride (1-16:0, 2-16:1, 3-16:1) => 0.803304 triglyceride backbone + 0.256429 C16:0 chain + 0.508826 C16:1 chain in the cytoplasm. triglyceride (1-16:0, 2-16:1, 3-16:1) [endoplasmic reticulum membrane] SLIME rxn, no gene assigned. pseudo-reaction part of the SLIMEr formalism (PR #112); units in mg/gDWh
- triglyceride (1-16:0, 2-18:1, 3-16:1) => 0.831358 triglyceride backbone + 0.256429 C16:0 chain + 0.254413 C16:1 chain + 0.282467 C18:1 chain in the cytoplasm. triglyceride (1-16:0, 2-18:1, 3-16:1) [endoplasmic reticulum membrane] SLIME rxn, no gene assigned. pseudo-reaction part of the SLIMEr formalism (PR #112); units in mg/gDWh
- triglyceride (1-16:1, 2-16:1, 3-16:1) => 0.801288 triglyceride backbone + 0.763239 C16:1 chain in the cytoplasm. triglyceride (1-16:1, 2-16:1, 3-16:1) [endoplasmic reticulum membrane] SLIME rxn, no gene assigned. pseudo-reaction part of the SLIMEr formalism (PR #112); units in mg/gDWh
- triglyceride (1-16:1, 2-18:1, 3-16:1) => 0.829342 triglyceride backbone + 0.508826 C16:1 chain + 0.282467 C18:1 chain in the cytoplasm. triglyceride (1-16:1, 2-18:1, 3-16:1) [endoplasmic reticulum membrane] SLIME rxn, no gene assigned. pseudo-reaction part of the SLIMEr formalism (PR #112); units in mg/gDWh
- triglyceride (1-18:0, 2-16:1, 3-16:1) => 0.831358 triglyceride backbone + 0.508826 C16:1 chain + 0.284483 C18:0 chain in the cytoplasm. triglyceride (1-18:0, 2-16:1, 3-16:1) [endoplasmic reticulum membrane] SLIME rxn, no gene assigned. pseudo-reaction part of the SLIMEr formalism (PR #112); units in mg/gDWh
- triglyceride (1-18:0, 2-18:1, 3-16:1) => 0.859411 triglyceride backbone + 0.254413 C16:1 chain + 0.284483 C18:0 chain + 0.282467 C18:1 chain in the cytoplasm. triglyceride (1-18:0, 2-18:1, 3-16:1) [endoplasmic reticulum membrane] SLIME rxn, no gene assigned. pseudo-reaction part of the SLIMEr formalism (PR #112); units in mg/gDWh
- triglyceride (1-18:1, 2-16:1, 3-16:1) => 0.829342 triglyceride backbone + 0.508826 C16:1 chain + 0.282467 C18:1 chain in the cytoplasm. triglyceride (1-18:1, 2-16:1, 3-16:1) [endoplasmic reticulum membrane] SLIME rxn, no gene assigned. pseudo-reaction part of the SLIMEr formalism (PR #112); units in mg/gDWh
- triglyceride (1-18:1, 2-18:1, 3-16:1) => 0.857395 triglyceride backbone + 0.254413 C16:1 chain + 0.564934 C18:1 chain in the cytoplasm. triglyceride (1-18:1, 2-18:1, 3-16:1) [endoplasmic reticulum membrane] SLIME rxn, no gene assigned. pseudo-reaction part of the SLIMEr formalism (PR #112); units in mg/gDWh
- triglyceride (1-16:0, 2-16:1, 3-18:0) => 0.833373 triglyceride backbone + 0.256429 C16:0 chain + 0.254413 C16:1 chain + 0.284483 C18:0 chain in the cytoplasm. triglyceride (1-16:0, 2-16:1, 3-18:0) [endoplasmic reticulum membrane] SLIME rxn, no gene assigned. pseudo-reaction part of the SLIMEr formalism (PR #112); units in mg/gDWh
- triglyceride (1-16:0, 2-18:1, 3-18:0) => 0.861427 triglyceride backbone + 0.256429 C16:0 chain + 0.284483 C18:0 chain + 0.282467 C18:1 chain in the cytoplasm. triglyceride (1-16:0, 2-18:1, 3-18:0) [endoplasmic reticulum membrane] SLIME rxn, no gene assigned. pseudo-reaction part of the SLIMEr formalism (PR #112); units in mg/gDWh
- triglyceride (1-16:1, 2-16:1, 3-18:0) => 0.831358 triglyceride backbone + 0.508826 C16:1 chain + 0.284483 C18:0 chain in the cytoplasm. triglyceride (1-16:1, 2-16:1, 3-18:0) [endoplasmic reticulum membrane] SLIME rxn, no gene assigned. pseudo-reaction part of the SLIMEr formalism (PR #112); units in mg/gDWh
- triglyceride (1-16:1, 2-18:1, 3-18:0) => 0.859411 triglyceride backbone + 0.254413 C16:1 chain + 0.284483 C18:0 chain + 0.282467 C18:1 chain in the cytoplasm. triglyceride (1-16:1, 2-18:1, 3-18:0) [endoplasmic reticulum membrane] SLIME rxn, no gene assigned. pseudo-reaction part of the SLIMEr formalism (PR #112); units in mg/gDWh
- triglyceride (1-18:0, 2-16:1, 3-18:0) => 0.861427 triglyceride backbone + 0.254413 C16:1 chain + 0.568965 C18:0 chain in the cytoplasm. triglyceride (1-18:0, 2-16:1, 3-18:0) [endoplasmic reticulum membrane] SLIME rxn, no gene assigned. pseudo-reaction part of the SLIMEr formalism (PR #112); units in mg/gDWh
- triglyceride (1-18:0, 2-18:1, 3-18:0) => 0.889481 triglyceride backbone + 0.568965 C18:0 chain + 0.282467 C18:1 chain in the cytoplasm. triglyceride (1-18:0, 2-18:1, 3-18:0) [endoplasmic reticulum membrane] SLIME rxn, no gene assigned. pseudo-reaction part of the SLIMEr formalism (PR #112); units in mg/gDWh
- triglyceride (1-18:1, 2-16:1, 3-18:0) => 0.859411 triglyceride backbone + 0.254413 C16:1 chain + 0.284483 C18:0 chain + 0.282467 C18:1 chain in the cytoplasm. triglyceride (1-18:1, 2-16:1, 3-18:0) [endoplasmic reticulum membrane] SLIME rxn, no gene assigned. pseudo-reaction part of the SLIMEr formalism (PR #112); units in mg/gDWh

Subsystem: SLIME reaction